Achromobacter xylosoxidans GCA_022870085.1 (cristalzucsd/Achromobacter_xylosoxidans): genome-scale metabolic model of Achromobacter xylosoxidans
File GCA_022870085.mat in the GitHub repository cristalzucsd/Achromobacter_xylosoxidans.

The model has 2122 reactions, 1770 metabolites and 1170 genes. Metabolites by compartment: cytoplasm 1014, periplasm 394, extracellular 362.
The model file names no subsystems; reactions are grouped by the subsystem or pathway that their identifiers have in BiGG, VMH, KEGG or MetaCyc, so a group may be only a fragment of its pathway.

Subsystems (reactions, genes):
- Exchange and demand reactions: 356, 0
- Transport, Inner Membrane: 260, 217
- Cofactor and Prosthetic Group Biosynthesis: 190, 153
- Alternate Carbon Metabolism: 169, 152
- Glycerophospholipid metabolism: 159, 31
- Nucleotide Salvage Pathway: 126, 59
- Cell Envelope Biosynthesis: 113, 66
- Transport, Outer Membrane Porin: 92, 37
- Inorganic Ion Transport and Metabolism: 78, 50
- Membrane Lipid Metabolism: 43, 42
- Lipopolysaccharide Biosynthesis / Recycling: 41, 34
- Transport: 40, 3
- Arginine and proline metabolism: 35, 32
- Murein Recycling: 32, 25
- Oxidative Phosphorylation: 29, 72
- Purine and Pyrimidine Biosynthesis: 27, 22
- Transport, Outer Membrane: 27, 13
- Tyrosine, Tryptophan, and Phenylalanine Metabolism: 22, 38
- Glycolysis / Gluconeogenesis: 19, 24
- Threonine and Lysine Metabolism: 19, 23
- Reactions with no subsystem: 19, 9
- Glycine and Serine Metabolism: 18, 31
- Methionine Metabolism: 17, 19
- Nitrogen metabolism: 17, 18
- Valine, leucine, and isoleucine metabolism: 16, 21
- Histidine metabolism: 14, 18
- Murein Biosynthesis: 14, 12
- Cysteine Metabolism: 12, 24
- Citric Acid Cycle: 11, 23
- Pentose phosphate pathway: 11, 11
- Pyruvate metabolism: 10, 14
- Alanine and Aspartate Metabolism: 9, 8
- Anaplerotic Reactions: 8, 12
- Folate Metabolism: 8, 18
- Metabolite Repair: 8, 2
- Methylglyoxal Metabolism: 6, 8
- Glutamate metabolism: 6, 12
- Intracellular demand: 6, 0
- Glyoxylate Metabolism: 5, 5
- Tyrosine metabolism: 4, 4
- Amino Acid Metabolism: 4, 0
- Valine, leucine and isoleucine degradation: 3, 7
- ROS Detoxification: 2, 6
- Alternate Carbon: 2, 1
- Biomass and maintenance functions: 2, 2
- Butanoate metabolism: 1, 2
- Nucleotides and nucleic acids: 1, 1
- Other Amino Acid Metabolism: 1, 3
- Selenoamino acid metabolism: 1, 1
- Cofactor and Prosthetic Group Metabolism: 1, 7
- Iron uptake and metabolism: 1, 1
- Benzoate degradation: 1, 10
- Terpenoid backbone biosynthesis: 1, 1
- Sulfite metabolism: 1, 1
- Riboflavin metabolism: 1, 1
- Alternate Carbon and Nitrogen source, Amines and Polyamines Metabolism: 1, 1
- Glycine, serine and threonine metabolism: 1, 1
- Glutathione metabolism: 1, 1

Biomass reaction E. coli biomass objective function (iML1515) - core - with 75.37 GAM estimate: 0.000714625 10-Formyltetrahydrofolate [cytoplasm] + 0.000714625 Pyridoxal 5'-phosphate [cytoplasm] + 0.000492846 Two disacharide linked murein units, tripeptide crosslinked tetrapeptide (A2pm->D-ala) (middle of chain) [periplasm] + 0.192098 L-Threonine [cytoplasm] + 0.000714625 Reduced glutathione [cytoplasm] + 0.000714625 Thiamine diphosphate [cytoplasm] + 0.000255337 Nickel [cytoplasm] + 0.000546247 Manganese [cytoplasm] + 2.24322e-05 Molybdopterin guanine dinucleotide [cytoplasm] + 0.000714625 Siroheme [cytoplasm] + 0.279582 L-Serine [cytoplasm] + 0.176177 CTP [cytoplasm] + 0.000894083 Acetyl-CoA [cytoplasm] + 0.237993 L-Arginine [cytoplasm] + 0.315858 L-Aspartate [cytoplasm] + 0.00109567 Two linked disacharide tripeptide murein units (uncrosslinked, middle of chain) [periplasm] + 0.000714625 5-Methyltetrahydrofolate [cytoplasm] + 0.00586762 Nicotinamide adenine dinucleotide [cytoplasm] + 0.00685773 Magnesium [cytoplasm] + 0.438244 L-Methionine [cytoplasm] + 0.010287 Ammonium [cytoplasm] + 0.000714625 Chorismate [cytoplasm] + 0.000269566 Zinc [cytoplasm] + 0.000714625 Ubiquinol-8 [cytoplasm] + 0.550902 L-Tyrosine [cytoplasm] + 0.0116256 L-Cysteine [cytoplasm] + 0.000714625 S-Adenosyl-L-methionine [cytoplasm] + 0.280834 L-Tryptophan [cytoplasm] + 0.111063 L-Lysine [cytoplasm] + 75.4606 ATP [cytoplasm] + 0.000714625 5,6,7,8-Tetrahydrofolate [cytoplasm] + 0.0197853 DTTP [cytoplasm] + 0.126409 Phosphatidylethanolamine (dihexadecanoyl, n-C16:0) [periplasm] + 0.0303372 Phosphatidylglycerol (dihexadecanoyl, n-C16:0) [periplasm] + 0.302691 Glycogen [cytoplasm] + 0.0417704 DCTP [cytoplasm] + 0.00842653 Cardiolipin (tetrahexadecanoyl, n-C16:0) [periplasm] + 0.000282021 Cardiolipin (tetraoctadec-11-enoyl, n-C18:1) [periplasm] + 0.00423127 Phosphatidylethanolamine (dioctadec-11-enoyl, n-C18:1) [periplasm] + 1.97629e-05 Co2+ [cytoplasm] + 0.0834495 UTP [cytoplasm] + 0.154303 Potassium [cytoplasm] + 0.00530832 Fe2+ [cytoplasm] + 0.0197611 DATP [cytoplasm] + 0.00143246 Nicotinamide adenine dinucleotide phosphate [cytoplasm] + 0.169985 L-Glutamate [cytoplasm] + 0.385286 L-Isoleucine [cytoplasm] + 0.000714625 Heme O [cytoplasm] + 0.00438347 Two linked disacharide tetrapeptide murein units (uncrosslinked, middle of chain) [periplasm] + 0.0839953 L-Glutamine [cytoplasm] + 0.00101551 Phosphatidylglycerol (dioctadec-11-enoyl, n-C18:1) [periplasm] + 0.00617235 Iron (Fe3+) [cytoplasm] + 2.24322e-05 Molybdopterin cytosine dinucleotide [cytoplasm] + 0.166992 L-Alanine [cytoplasm] + 0.537977 L-Phenylalanine [cytoplasm] + 0.000714625 5,10-Methylenetetrahydrofolate [cytoplasm] + 0.000560476 Copper [cytoplasm] + 0.000176253 Undecaprenyl diphosphate [cytoplasm] + 0.0152015 KDO(2)-lipid IV(A) [extracellular] + 70.457 H2O [cytoplasm] + 0.00411464 Calcium [cytoplasm] + 0.0813022 Glycine [cytoplasm] + 9.93425e-05 Malonyl CoA [cytoplasm] + 0.00443805 Two disacharide linked murein units, tetrapeptide corsslinked tetrapeptide (A2pm->D-ala) (middle of chain) [periplasm] + 0.00411464 Chloride [cytoplasm] + 0.00802618 Phosphatidylethanolamine (dihexadec-9enoyl, n-C16:1) [periplasm] + 0.00822014 L-Histidine [cytoplasm] + 2.05534e-05 [2Fe-2S] iron-sulfur cluster [cytoplasm] + 0.000714625 Riboflavin [cytoplasm] + 0.00192628 Phosphatidylglycerol (dihexadec-9-enoyl, n-C16:1) [periplasm] + 0.00342926 Sulfate [cytoplasm] + 0.106617 Putrescine [cytoplasm] + 0.17603 GTP [cytoplasm] + 6.4092e-06 Biotin [cytoplasm] + 0.000714625 Protoheme [cytoplasm] + 0.00107354 Nicotinamide adenine dinucleotide phosphate - reduced [cytoplasm] + 0.241178 L-Valine [cytoplasm] + 0.319096 L-Proline [cytoplasm] + 5.53361e-06 Molybdate [cytoplasm] + 0.000205534 [4Fe-4S] iron-sulfur cluster [cytoplasm] + 0.000144207 Nicotinamide adenine dinucleotide - reduced [cytoplasm] + 0.00184585 Coenzyme A [cytoplasm] + 0.192098 L-Asparagine [cytoplasm] + 0.315858 L-Leucine [cytoplasm] + 0.00054824 Three disacharide linked murein units (tetrapeptide crosslinked tetrapeptide (A2pm->D-ala) & tetrapeptide corsslinked tetrapeptide (A2pm->D-ala)) (middle of chain) [periplasm] + 0.0417354 DGTP [cytoplasm] + 0.000714625 Flavin adenine dinucleotide oxidized [cytoplasm] + 0.000314051 Succinyl-CoA [cytoplasm] + 0.000535079 Cardiolipin (tetrahexadec-9-enoyl, n-C16:1) [periplasm] => 75.3772 H+ [cytoplasm] + 75.3772 ADP [cytoplasm] + 75.3741 Phosphate [cytoplasm] + 0.642056 Diphosphate [cytoplasm]

Biomass reaction E. coli biomass objective function (iML1515) - WT - with 75.37 GAM estimate: 0.000223 10-Formyltetrahydrofolate [cytoplasm] + 0.000223 Pyridoxal 5'-phosphate [cytoplasm] + 0.000605 Two disacharide linked murein units, tripeptide crosslinked tetrapeptide (A2pm->D-ala) (middle of chain) [periplasm] + 0.246506 L-Threonine [cytoplasm] + 0.000223 Adenosylcobalamin [cytoplasm] + 0.000223 Reduced glutathione [cytoplasm] + 0.000223 Thiamine diphosphate [cytoplasm] + 0.000307 Nickel [cytoplasm] + 0.000658 Manganese [cytoplasm] + 7e-06 Molybdopterin guanine dinucleotide [cytoplasm] + 0.000223 Siroheme [cytoplasm] + 0.209684 L-Serine [cytoplasm] + 0.129799 CTP [cytoplasm] + 0.000279 Acetyl-CoA [cytoplasm] + 0.28742 L-Arginine [cytoplasm] + 0.234232 L-Aspartate [cytoplasm] + 0.001345 Two linked disacharide tripeptide murein units (uncrosslinked, middle of chain) [periplasm] + 0.000223 5-Methyltetrahydrofolate [cytoplasm] + 0.001787 Nicotinamide adenine dinucleotide [cytoplasm] + 0.008253 Magnesium [cytoplasm] + 0.149336 L-Methionine [cytoplasm] + 0.012379 Ammonium [cytoplasm] + 0.000223 Chorismate [cytoplasm] + 0.000324 Zinc [cytoplasm] + 0.000223 Ubiquinol-8 [cytoplasm] + 0.133993 L-Tyrosine [cytoplasm] + 0.088988 L-Cysteine [cytoplasm] + 0.000223 S-Adenosyl-L-methionine [cytoplasm] + 0.055234 L-Tryptophan [cytoplasm] + 0.333448 L-Lysine [cytoplasm] + 75.5522 ATP [cytoplasm] + 0.000223 5,6,7,8-Tetrahydrofolate [cytoplasm] + 0.024805 DTTP [cytoplasm] + 0.044164 Phosphatidylethanolamine (dihexadecanoyl, n-C16:0) [periplasm] + 0.010599 Phosphatidylglycerol (dihexadecanoyl, n-C16:0) [periplasm] + 0.154187 Glycogen [cytoplasm] + 0.025612 DCTP [cytoplasm] + 0.002944 Cardiolipin (tetrahexadecanoyl, n-C16:0) [periplasm] + 0.00118 Cardiolipin (tetraoctadec-11-enoyl, n-C18:1) [periplasm] + 0.008151 Core oligosaccharide lipid A [extracellular] + 0.017704 Phosphatidylethanolamine (dioctadec-11-enoyl, n-C18:1) [periplasm] + 2.4e-05 Co2+ [cytoplasm] + 0.140101 UTP [cytoplasm] + 0.18569 Potassium [cytoplasm] + 0.006388 Fe2+ [cytoplasm] + 0.024805 DATP [cytoplasm] + 0.000112 Nicotinamide adenine dinucleotide phosphate [cytoplasm] + 0.255712 L-Glutamate [cytoplasm] + 0.006744 Spermidine [cytoplasm] + 0.282306 L-Isoleucine [cytoplasm] + 0.000223 Heme O [cytoplasm] + 0.005381 Two linked disacharide tetrapeptide murein units (uncrosslinked, middle of chain) [periplasm] + 0.255712 L-Glutamine [cytoplasm] + 0.004249 Phosphatidylglycerol (dioctadec-11-enoyl, n-C18:1) [periplasm] + 0.007428 Iron (Fe3+) [cytoplasm] + 7e-06 Molybdopterin cytosine dinucleotide [cytoplasm] + 0.499149 L-Alanine [cytoplasm] + 0.180021 L-Phenylalanine [cytoplasm] + 0.000223 5,10-Methylenetetrahydrofolate [cytoplasm] + 0.000223 2-Demethylmenaquinol 8 [cytoplasm] + 0.000674 Copper [cytoplasm] + 3e-06 Lipoate (protein bound) [cytoplasm] + 5.5e-05 Undecaprenyl diphosphate [cytoplasm] + 70.0288 H2O [cytoplasm] + 0.004952 Calcium [cytoplasm] + 0.595297 Glycine [cytoplasm] + 3.1e-05 Malonyl CoA [cytoplasm] + 0.005448 Two disacharide linked murein units, tetrapeptide corsslinked tetrapeptide (A2pm->D-ala) (middle of chain) [periplasm] + 0.000223 Menaquinol 8 [cytoplasm] + 0.004952 Chloride [cytoplasm] + 0.03435 Phosphatidylethanolamine (dihexadec-9enoyl, n-C16:1) [periplasm] + 0.092056 L-Histidine [cytoplasm] + 2.5e-05 [2Fe-2S] iron-sulfur cluster [cytoplasm] + 0.000223 Riboflavin [cytoplasm] + 0.008244 Phosphatidylglycerol (dihexadec-9-enoyl, n-C16:1) [periplasm] + 0.004126 Sulfate [cytoplasm] + 0.03327 Putrescine [cytoplasm] + 0.209121 GTP [cytoplasm] + 2e-06 Biotin [cytoplasm] + 0.000223 Protoheme [cytoplasm] + 0.000335 Nicotinamide adenine dinucleotide phosphate - reduced [cytoplasm] + 0.411184 L-Valine [cytoplasm] + 0.214798 L-Proline [cytoplasm] + 7e-06 Molybdate [cytoplasm] + 0.000248 [4Fe-4S] iron-sulfur cluster [cytoplasm] + 4.5e-05 Nicotinamide adenine dinucleotide - reduced [cytoplasm] + 0.000168 Coenzyme A [cytoplasm] + 0.234232 L-Asparagine [cytoplasm] + 0.437778 L-Leucine [cytoplasm] + 0.000223 Enterochelin [cytoplasm] + 0.000673 Three disacharide linked murein units (tetrapeptide crosslinked tetrapeptide (A2pm->D-ala) & tetrapeptide corsslinked tetrapeptide (A2pm->D-ala)) (middle of chain) [periplasm] + 0.025612 DGTP [cytoplasm] + 0.000223 Flavin adenine dinucleotide oxidized [cytoplasm] + 9.8e-05 Succinyl-CoA [cytoplasm] + 0.00229 Cardiolipin (tetrahexadec-9-enoyl, n-C16:1) [periplasm] => 75.3772 H+ [cytoplasm] + 75.3772 ADP [cytoplasm] + 75.3732 Phosphate [cytoplasm] + 0.749831 Diphosphate [cytoplasm]